Ubiquinone and other terpenoid-quinone biosynthesis in Serratia sp FGI94
Subsystem of AGORA2 Serratia sp FGI94, a genome-scale metabolic model of Serratia sp FGI94, version 2.01. It holds 22 reactions and 16 genes.

reaction | equation | compartment | EC | gene rule | PMID
2OMMBOX: oxidoreductase | 2-Octaprenyl-3-methyl-6-methoxy-1,4-benzoquinone + Nicotinamide adenine dinucleotide phosphate - reduced + O2 => Water + Nicotinamide adenine dinucleotide phosphate + 2-Octaprenyl-3-methyl-5-hydroxy-6-methoxy-1,4-benzoquinone | cytosol | 1.14.13.- | Serratia_sp_FGI94__.RAST.CDS.1114 | -
DMQMT2: 3-demethylubiquinone-9 3-o-methyltransferase | S-Adenosyl-L-methionine + 2-Octaprenyl-3-methyl-5-hydroxy-6-methoxy-1,4-benzoquinone <=> S-Adenosyl-L-homocysteine + Ubiquinone-8 | cytosol | 2.1.1.64 | Serratia_sp_FGI94__.RAST.CDS.3066 | -
CHRPL: Chorismate pyruvate lyase | chorismate => 4-hydroxybenzoate + Pyruvate | cytosol | 4.1.3.40 | Serratia_sp_FGI94__.RAST.CDS.4224 | -
HBZOPT: Hydroxybenzoate octaprenyltransferase | 4-hydroxybenzoate + all-trans-Octaprenyl diphosphate => 3-Octaprenyl-4-hydroxybenzoate + Diphosphate | cytosol | 2.5.1.39 | Serratia_sp_FGI94__.RAST.CDS.4223 | -
OPHBDC: Octaprenyl-hydroxybenzoate decarboxylase | 3-Octaprenyl-4-hydroxybenzoate + proton => 2-Octaprenylphenol + Carbon dioxide | cytosol | 4.1.1.- | (Serratia_sp_FGI94__.RAST.CDS.899 or Serratia_sp_FGI94__.RAST.CDS.216) or Serratia_sp_FGI94__.RAST.CDS.3129 | -
NOPHMO: R04987 | 2-Octaprenylphenol + proton + Nicotinamide adenine dinucleotide phosphate - reduced + O2 => 2-Octaprenyl-6-hydroxyphenol + Water + Nicotinamide adenine dinucleotide phosphate | cytosol | 1.14.13.- | Serratia_sp_FGI94__.RAST.CDS.208 | -
OHPHM: 2-octaprenyl-6-hydroxyphenol methylase | 2-Octaprenyl-6-hydroxyphenol + S-Adenosyl-L-methionine => 2-Octaprenyl-6-methoxyphenol + S-Adenosyl-L-homocysteine + proton | cytosol | 2.1.1.222, 2.1.1.64 | Serratia_sp_FGI94__.RAST.CDS.3066 | -
2OMPHH: 2-octaprenyl-6-methoxyphenol hydroxylase | 2-Octaprenyl-6-methoxyphenol + O2 => 2-Octaprenyl-6-methoxy-1,4-benzoquinone + Water | cytosol | 1.14.13.- | Serratia_sp_FGI94__.RAST.CDS.3666 | -
OMPHHX3: 2-octaprenyl-6-methoxyphenol hydroxylase (anaerobic) | 2-Octaprenyl-6-methoxyphenol + 2 ATP + 3 Water + Nicotinamide adenine dinucleotide => 2-Octaprenyl-6-methoxy-1,4-benzoquinol + 2 ADP + 3 proton + Nicotinamide adenine dinucleotide - reduced + 2 hydrogenphosphate | cytosol | 1.14.13.- | - | -
OMBZLM: 2-Octaprenyl-6-methoxy-benzoquinol methylase | 2-Octaprenyl-6-methoxy-1,4-benzoquinol + S-Adenosyl-L-methionine => 2-Octaprenyl-3-methyl-6-methoxy- 1,4-benzoquinol + S-Adenosyl-L-homocysteine + proton | cytosol | 2.1.1.201 | - | -
OMMBLHX3: 2-Octaprenyl-3-methyl-6-methoxy-1,4-benzoquinol hydroxylase (anaerobic) | 2-Octaprenyl-3-methyl-6-methoxy- 1,4-benzoquinol + 2 ATP + 3 Water + Nicotinamide adenine dinucleotide => 2-Octaprenyl-3-methyl-5-hydroxy-6-methoxy-1,4-benzoquinol + 2 ADP + 3 proton + Nicotinamide adenine dinucleotide - reduced + 2 hydrogenphosphate | cytosol | 1.14.13.- | - | -
DMQMT: 3-Dimethylubiquinonol 3-methyltransferase | 2-Octaprenyl-3-methyl-5-hydroxy-6-methoxy-1,4-benzoquinol + S-Adenosyl-L-methionine => S-Adenosyl-L-homocysteine + proton + Ubiquinol-8 | cytosol | 2.1.1.64 | - | -
OPHHX3: 2-Octaprenylphenol hydroxylase (anaerobic) | 2-Octaprenylphenol + 2 ATP + 3 Water + Nicotinamide adenine dinucleotide => 2-Octaprenyl-6-hydroxyphenol + 2 ADP + 3 proton + Nicotinamide adenine dinucleotide - reduced + 2 hydrogenphosphate | cytosol | - | - | -
ICHORS: isochorismate synthase | chorismate <=> Isochorismate | cytosol | 5.4.99.6 | Serratia_sp_FGI94__.RAST.CDS.3080 or Serratia_sp_FGI94__.RAST.CDS.3208 or Serratia_sp_FGI94__.RAST.CDS.3080 | -
SEPHCHS: 2-succinyl-5-enolpyruvyl-6-hydroxy-3-cyclohexene-1-carboxylic-acid synthase | 2-Oxoglutarate + proton + Isochorismate => 2-Succinyl-5-enolpyruvyl-6-hydroxy-3-cyclohexene-1-carboxylate + Carbon dioxide | cytosol | 2.2.1.9 | Serratia_sp_FGI94__.RAST.CDS.3079 | -
SHCHCS3: 2-succinyl-6-hydroxy-2,4-cyclohexadiene-1-carboxylate synthase | 2-Succinyl-5-enolpyruvyl-6-hydroxy-3-cyclohexene-1-carboxylate => 2-Succinyl-6-hydroxy-2,4-cyclohexadiene-1-carboxylate + Pyruvate | cytosol | 4.2.99.20 | Serratia_sp_FGI94__.RAST.CDS.3078 | -
SUCBZS: O-succinylbenzoate-CoA synthase | 2-Succinyl-6-hydroxy-2,4-cyclohexadiene-1-carboxylate => Water + o-Succinylbenzoate | cytosol | 4.2.1.- | Serratia_sp_FGI94__.RAST.CDS.3076 | -
SUCBZL: o-succinylbenzoate-CoA ligase | ATP + Coenzyme A + o-Succinylbenzoate => AMP + Diphosphate + O-Succinylbenzoyl-CoA | cytosol | 6.2.1.26 | Serratia_sp_FGI94__.RAST.CDS.3075 | -
DHNAS: 1,4-dihydroxy-2-naphthoyl-CoA synthase | proton + O-Succinylbenzoyl-CoA => 1,4-Dihydroxy-2-naphthoyl-CoA + Water | cytosol | - | Serratia_sp_FGI94__.RAST.CDS.3077 | -
NPHS: naphthoate synthase | O-Succinylbenzoyl-CoA => Coenzyme A + 1,4-Dihydroxy-2-naphthoate | cytosol | 4.1.3.36 | Serratia_sp_FGI94__.RAST.CDS.3077 | -
DHNAOT4: 1,4-dihydroxy-2-naphthoate octaprenyltransferase | 1,4-Dihydroxy-2-naphthoate + proton + all-trans-Octaprenyl diphosphate => 2-Demethylmenaquinol 8 + Carbon dioxide + Diphosphate | cytosol | 2.5.1.74 | - | -
AMMQLT8: S-adenosylmethione:2-demthylmenaquinole methyltransferase (menaquinone 8) | 2-Demethylmenaquinol 8 + S-Adenosyl-L-methionine => S-Adenosyl-L-homocysteine + proton + Menaquinol 8 | cytosol | 2.1.1.163 | - | -

Genes: Serratia_sp_FGI94__.RAST.CDS.1114, Serratia_sp_FGI94__.RAST.CDS.3666, Serratia_sp_FGI94__.RAST.CDS.4224, Serratia_sp_FGI94__.RAST.CDS.3077, Serratia_sp_FGI94__.RAST.CDS.3066, Serratia_sp_FGI94__.RAST.CDS.4223, Serratia_sp_FGI94__.RAST.CDS.3080, Serratia_sp_FGI94__.RAST.CDS.3208, Serratia_sp_FGI94__.RAST.CDS.208, Serratia_sp_FGI94__.RAST.CDS.899, Serratia_sp_FGI94__.RAST.CDS.216, Serratia_sp_FGI94__.RAST.CDS.3129, Serratia_sp_FGI94__.RAST.CDS.3079, Serratia_sp_FGI94__.RAST.CDS.3078, Serratia_sp_FGI94__.RAST.CDS.3075, Serratia_sp_FGI94__.RAST.CDS.3076